Cardiolipin Biosynthesis CL(i-14:0/i-14:0/i-13:0/i-24:0) (SMP0062435, PW063387)

Organism: Homo sapiens
Category: Disease

Steps:
1. NADH + Dihydroxyacetone phosphate + Hydrogen Ion => NAD + Glycerol 3-phosphate; catalysed by Glycerol-3-phosphate dehydrogenase [NAD(+)], cytoplasmic (GPD1)
2. Isotetradecanoyl-CoA + Glycerol 3-phosphate => Coenzyme A + LPA(i-14:0/0:0); catalysed by Glycerol-3-phosphate acyltransferase 1, mitochondrial (GPAM)
3. LPA(i-14:0/0:0) + Isotetradecanoyl-CoA => Coenzyme A + PA(i-14:0/i-14:0); catalysed by 1-acyl-sn-glycerol-3-phosphate acyltransferase epsilon (AGPAT5)
4. PA(i-14:0/i-14:0) + Cytidine triphosphate => CDP-DG(i-14:0/i-14:0) + Pyrophosphate; catalysed by Phosphatidate cytidylyltransferase 2 (CDS2); EC 2.7.7.41
5. CDP-DG(i-14:0/i-14:0) + Glycerol 3-phosphate => Cytidine monophosphate + PGP(i-14:0/i-14:0); catalysed by CDP-diacylglycerol--glycerol-3-phosphate 3-phosphatidyltransferase, mitochondrial (PGS1); EC 2.7.8.5
6. PGP(i-14:0/i-14:0) + Water => PG(i-14:0/i-14:0) + Phosphate; catalysed by Phosphatidylglycerophosphatase and protein-tyrosine phosphatase 1 (PTPMT1)
7. PG(i-14:0/i-14:0) + CDP-DG(i-13:0/i-24:0) => Cytidine monophosphate + CL(i-14:0/i-14:0/i-13:0/i-24:0); catalysed by Cardiolipin synthase (CRLS1)

Linked pathways:
Glycolysis via Dihydroxyacetone phosphate

Proteins:
Phosphatidate cytidylyltransferase 2 (CDS2, O95674); Cardiolipin synthase (CRLS1, Q9UJA2); CDP-diacylglycerol--glycerol-3-phosphate 3-phosphatidyltransferase, mitochondrial (PGS1, Q32NB8); Glycerol-3-phosphate acyltransferase 1, mitochondrial (GPAM, Q9HCL2); Glycerol-3-phosphate dehydrogenase [NAD(+)], cytoplasmic (GPD1, P21695); Phosphatidylglycerophosphatase and protein-tyrosine phosphatase 1 (PTPMT1, Q8WUK0); 1-acyl-sn-glycerol-3-phosphate acyltransferase epsilon (AGPAT5, Q9NUQ2)

Metabolites:
CDP-DG(i-13:0/i-24:0); CDP-DG(i-14:0/i-14:0); CL(i-14:0/i-14:0/i-13:0/i-24:0); Coenzyme A; Cytidine monophosphate; Cytidine triphosphate; Dihydroxyacetone phosphate; Glycerol 3-phosphate; Hydrogen Ion; Isotetradecanoyl-CoA; LPA(i-14:0/0:0); NAD; NADH; PA(i-14:0/i-14:0); PG(i-14:0/i-14:0); PGP(i-14:0/i-14:0); Phosphate; Pyrophosphate; Water

Summary:
Cardiolipin (CL) is an important component of the inner mitochondrial membrane where it constitutes about 20% of the total lipid composition. It is essential for the optimal function of numerous enzymes that are involved in mitochondrial energy metabolism. (Wikipedia) Cardiolipin biosynthesis occurs mainly in the mitochondria, but there also exists an alternative synthesis route for CDP-diacylglycerol that takes place in the endoplasmic reticulum. This second route may supplement this pathway. All membrane-localized enzymes are coloured dark green in the image. First, dihydroxyacetone phosphate (or glycerone phosphate) from glycolysis is used by the cytosolic enzyme glycerol-3-phosphate dehydrogenase [NAD(+)] to synthesize sn-glycerol 3-phosphate. Second, the mitochondrial outer membrane enzyme glycerol-3-phosphate acyltransferase esterifies an acyl-group to the sn-1 position of sn-glycerol 3-phosphate to form 1-acyl-sn-glycerol 3-phosphate (lysophosphatidic acid or LPA). Third, the enzyme 1-acyl-sn-glycerol-3-phosphate acyltransferase converts LPA into phosphatidic acid (PA or 1,2-diacyl-sn-glycerol 3-phosphate) by esterifying an acyl-group to the sn-2 position of the glycerol backbone. PA is then transferred to the inner mitochondrial membrane to continue cardiolipin synthesis. Fourth, magnesium-dependent phosphatidate cytidylyltransferase catalyzes the conversion of PA into CDP-diacylglycerol. Fifth, CDP-diacylglycerol--glycerol-3-phosphate 3-phosphatidyltransferase synthesizes phosphatidylglycerophosphate (PGP). Sixth, phosphatidylglycerophosphatase and protein-tyrosine phosphatase dephosphorylates PGP to form phosphatidylglycerol (PG). Last, cardiolipin synthase catalyzes the synthesis of cardiolipin by transferring a phosphatidyl group from a second CDP-diacylglycerol to PG. It requires a divalent metal cation cofactor. Newly synthesized cardiolipins undergo remodeling, a process carried out by the enzyme tafazzin. A mutated tafazzin gene disrupts this post-synthetic remodeling and causes Barth syndrome (BTHS), an X-linked human disease (PMID: 16973164). BTHS patients seem to lack acyl specificity and consequently, many potential cardiolipin species can exist (PMID: 16226238).

References:
PMID 16678169, PMID 21173190, PMID 22409430, PMID 18238778, PMID 16460752, PMID 24549054, PMID 7772607, PMID 14702039, PMID 17974005